One subsystem of KBase model GCF_000265365.1, a genome-scale metabolic model of Alistipes finegoldii DSM 17242: 8 reactions and 9 genes.
The model file names no subsystems; reactions are grouped by the subsystem or pathway that their identifiers have in BiGG, VMH, KEGG or MetaCyc, so a group may be only a fragment of its pathway.

reaction | equation | compartment | EC | gene rule | PMID
ATP:D-ribose 5-phosphotransferase | ATP + D-Ribose <-> ADP + H+ + ribose-5-phosphate | cytosol | 2.7.1.15 | ALFI_RS10865 and ALFI_RS16025 | -
D-ribose-5-phosphate aldose-ketose-isomerase | ribose-5-phosphate <-> D-Ribulose5-phosphate | cytosol | 5.3.1.6 | ALFI_RS12230 | -
D-Ribulose-5-phosphate 3-epimerase | D-Ribulose5-phosphate <-> D-Xylulose5-phosphate | cytosol | 5.1.3.1 | ALFI_RS12410 | -
Sedoheptulose-7-phosphate:D-glyceraldehyde-3-phosphate glycolaldehyde transferase | Glyceraldehyde3-phosphate + Sedoheptulose7-phosphate <-> ribose-5-phosphate + D-Xylulose5-phosphate | cytosol | 2.2.1.1 | ALFI_RS11855 and ALFI_RS02045 | -
ATP:D-ribose-5-phosphate diphosphotransferase | ATP + ribose-5-phosphate <-> AMP + H+ + PRPP | cytosol | 2.7.6.1 | ALFI_RS13760 | -
2-deoxy-D-ribose-5-phosphate acetaldehyde-lyase (D-glyceraldehyde-3-phosphate-forming) | deoxyribose-5-phosphate <-> Acetaldehyde + Glyceraldehyde3-phosphate | cytosol | 4.1.2.4 | ALFI_RS06125 | -
sedoheptulose-7-phosphate:D-glyceraldehyde-3-phosphate glyceronetransferase | Glyceraldehyde3-phosphate + Sedoheptulose7-phosphate <-> D-fructose-6-phosphate + D-Erythrose4-phosphate | cytosol | 2.2.1.2 | ALFI_RS03515 | -
Deoxyribokinase | ADP + H+ + deoxyribose-5-phosphate <-> ATP + Thyminose | cytosol | 2.7.1.15 | ALFI_RS10865 and ALFI_RS16025 | -

Genes: ALFI_RS12230, ALFI_RS10865, ALFI_RS16025, ALFI_RS12410, ALFI_RS03515, ALFI_RS06125, ALFI_RS13760, ALFI_RS11855, ALFI_RS02045

Subsystem: Pentose phosphate pathway